Glycerolipid metabolism in Saccharomyces cerevisiae S288C (part 2 of 2)
Subsystem of Model Exported from COBRA Toolbox (hongzhonglu/yeast_GEM_multi_omics_analysis), a genome-scale metabolic model of Saccharomyces cerevisiae S288C. It holds 251 reactions and 26 genes.

- diglyceride (1-18:0, 2-18:1) + phosphatidylethanolamine (1-16:1, 2-18:1) ⇌ triglyceride (1-18:0, 2-18:1, 3-18:1) + 1-acylglycerophosphoethanolamine (16:1) in the cytoplasm. PE (1-16:1, 2-18:1) diacylglycerol (1-18:0, 2-18:1) acyltransferase, ER membrane, encoded by LRO1.
- diglyceride (1-18:0, 2-18:1) + phosphatidylethanolamine (1-18:0, 2-18:1) ⇌ triglyceride (1-18:0, 2-18:1, 3-18:1) + 1-acylglycerophosphoethanolamine (18:0) in the cytoplasm. PE (1-18:0, 2-18:1) diacylglycerol (1-18:0, 2-18:1) acyltransferase, ER membrane, encoded by LRO1.
- diglyceride (1-18:0, 2-18:1) + phosphatidylethanolamine (1-18:1, 2-18:1) ⇌ triglyceride (1-18:0, 2-18:1, 3-18:1) + 1-acylglycerophosphoethanolamine (18:1) in the cytoplasm. PE (1-18:1, 2-18:1) diacylglycerol (1-18:0, 2-18:1) acyltransferase, ER membrane, encoded by LRO1.
- diglyceride (1-18:0, 2-18:1) + phosphatidylcholine (1-16:0, 2-18:1) ⇌ triglyceride (1-18:0, 2-18:1, 3-18:1) + 1-acylglycerophosphocholine (16:0) in the cytoplasm. PC (1-16:0, 2-18:1) diacylglycerol (1-18:0, 2-18:1) acyltransferase, ER membrane, encoded by LRO1.
- diglyceride (1-18:0, 2-18:1) + phosphatidylcholine (1-16:1, 2-18:1) ⇌ triglyceride (1-18:0, 2-18:1, 3-18:1) + 1-acylglycerophosphocholine (16:1) in the cytoplasm. PC (1-16:1, 2-18:1) diacylglycerol (1-18:0, 2-18:1) acyltransferase, ER membrane, encoded by LRO1.
- diglyceride (1-18:0, 2-18:1) + phosphatidylcholine (1-18:0, 2-18:1) ⇌ triglyceride (1-18:0, 2-18:1, 3-18:1) + 1-acylglycerophosphocholine (18:0) in the cytoplasm. PC (1-18:0, 2-18:1) diacylglycerol (1-18:0, 2-18:1) acyltransferase, ER membrane, encoded by LRO1.
- diglyceride (1-18:1, 2-18:1) + phosphatidylcholine (1-18:0, 2-16:1) ⇌ triglyceride (1-18:1, 2-18:1, 3-16:1) + 1-acylglycerophosphocholine (18:0) in the cytoplasm. PC (1-18:0, 2-16:1) diacylglycerol (1-18:1, 2-18:1) acyltransferase, ER membrane, encoded by LRO1.
- diglyceride (1-18:1, 2-18:1) + phosphatidylethanolamine (1-16:0, 2-16:1) ⇌ triglyceride (1-18:1, 2-18:1, 3-16:1) + 1-acylglycerophosphoethanolamine (16:0) in the cytoplasm. PE (1-16:0, 2-16:1) diacylglycerol (1-18:1, 2-18:1) acyltransferase, ER membrane, encoded by LRO1.
- diglyceride (1-18:1, 2-18:1) + phosphatidylethanolamine (1-16:1, 2-16:1) ⇌ triglyceride (1-18:1, 2-18:1, 3-16:1) + 1-acylglycerophosphoethanolamine (16:1) in the cytoplasm. PE (1-16:1, 2-16:1) diacylglycerol (1-18:1, 2-18:1) acyltransferase, ER membrane, encoded by LRO1.
- diglyceride (1-18:1, 2-18:1) + phosphatidylethanolamine (1-18:0, 2-16:1) ⇌ triglyceride (1-18:1, 2-18:1, 3-16:1) + 1-acylglycerophosphoethanolamine (18:0) in the cytoplasm. PE (1-18:0, 2-16:1) diacylglycerol (1-18:1, 2-18:1) acyltransferase, ER membrane, encoded by LRO1.
- diglyceride (1-18:1, 2-18:1) + phosphatidylethanolamine (1-18:1, 2-16:1) ⇌ triglyceride (1-18:1, 2-18:1, 3-16:1) + 1-acylglycerophosphoethanolamine (18:1) in the cytoplasm. PE (1-18:1, 2-16:1) diacylglycerol (1-18:1, 2-18:1) acyltransferase, ER membrane, encoded by LRO1.
- diglyceride (1-18:1, 2-18:1) + phosphatidylcholine (1-16:0, 2-16:1) ⇌ triglyceride (1-18:1, 2-18:1, 3-16:1) + 1-acylglycerophosphocholine (16:0) in the cytoplasm. PC (1-16:0, 2-16:1) diacylglycerol (1-18:1, 2-18:1) acyltransferase, ER membrane, encoded by LRO1.
- diglyceride (1-18:1, 2-18:1) + phosphatidylcholine (1-16:1, 2-16:1) ⇌ triglyceride (1-18:1, 2-18:1, 3-16:1) + 1-acylglycerophosphocholine (16:1) in the cytoplasm. PC (1-16:1, 2-16:1) diacylglycerol (1-18:1, 2-18:1) acyltransferase, ER membrane, encoded by LRO1.
- diglyceride (1-18:1, 2-18:1) + phosphatidylcholine (1-18:1, 2-16:1) ⇌ triglyceride (1-18:1, 2-18:1, 3-16:1) + 1-acylglycerophosphocholine (18:1) in the cytoplasm. PC (1-18:1, 2-16:1) diacylglycerol (1-18:1, 2-18:1) acyltransferase, ER membrane, encoded by LRO1.
- diglyceride (1-18:1, 2-18:1) + phosphatidylcholine (1-18:1, 2-18:1) ⇌ triglyceride (1-18:1, 2-18:1, 3-18:1) + 1-acylglycerophosphocholine (18:1) in the cytoplasm. PC (1-18:1, 2-18:1) diacylglycerol (1-18:1, 2-18:1) acyltransferase, ER membrane, encoded by LRO1.
- diglyceride (1-18:1, 2-18:1) + phosphatidylethanolamine (1-16:0, 2-18:1) ⇌ triglyceride (1-18:1, 2-18:1, 3-18:1) + 1-acylglycerophosphoethanolamine (16:0) in the cytoplasm. PE (1-16:0, 2-18:1) diacylglycerol (1-18:1, 2-18:1) acyltransferase, ER membrane, encoded by LRO1.
- diglyceride (1-18:1, 2-18:1) + phosphatidylethanolamine (1-16:1, 2-18:1) ⇌ triglyceride (1-18:1, 2-18:1, 3-18:1) + 1-acylglycerophosphoethanolamine (16:1) in the cytoplasm. PE (1-16:1, 2-18:1) diacylglycerol (1-18:1, 2-18:1) acyltransferase, ER membrane, encoded by LRO1.
- diglyceride (1-18:1, 2-18:1) + phosphatidylethanolamine (1-18:0, 2-18:1) ⇌ triglyceride (1-18:1, 2-18:1, 3-18:1) + 1-acylglycerophosphoethanolamine (18:0) in the cytoplasm. PE (1-18:0, 2-18:1) diacylglycerol (1-18:1, 2-18:1) acyltransferase, ER membrane, encoded by LRO1.
- diglyceride (1-18:1, 2-18:1) + phosphatidylethanolamine (1-18:1, 2-18:1) ⇌ triglyceride (1-18:1, 2-18:1, 3-18:1) + 1-acylglycerophosphoethanolamine (18:1) in the cytoplasm. PE (1-18:1, 2-18:1) diacylglycerol (1-18:1, 2-18:1) acyltransferase, ER membrane, encoded by LRO1.
- diglyceride (1-18:1, 2-18:1) + phosphatidylcholine (1-16:0, 2-18:1) ⇌ triglyceride (1-18:1, 2-18:1, 3-18:1) + 1-acylglycerophosphocholine (16:0) in the cytoplasm. PC (1-16:0, 2-18:1) diacylglycerol (1-18:1, 2-18:1) acyltransferase, ER membrane, encoded by LRO1.
- diglyceride (1-18:1, 2-18:1) + phosphatidylcholine (1-16:1, 2-18:1) ⇌ triglyceride (1-18:1, 2-18:1, 3-18:1) + 1-acylglycerophosphocholine (16:1) in the cytoplasm. PC (1-16:1, 2-18:1) diacylglycerol (1-18:1, 2-18:1) acyltransferase, ER membrane, encoded by LRO1.
- diglyceride (1-18:1, 2-18:1) + phosphatidylcholine (1-18:0, 2-18:1) ⇌ triglyceride (1-18:1, 2-18:1, 3-18:1) + 1-acylglycerophosphocholine (18:0) in the cytoplasm. PC (1-18:0, 2-18:1) diacylglycerol (1-18:1, 2-18:1) acyltransferase, ER membrane, encoded by LRO1.
- 2 H+ + palmitoleoyl-CoA(4-) + glycerol 3-phosphate → CoA + 1-acyl-sn-glycerol 3-phosphate (16:1) in the cytoplasm. glycerol-3-phosphate acyltransferase (16:1), ER membrane, encoded by SCT1 or GPT2. model.S(1281,1001) curated (PR #222)
- palmitoleoyl-CoA(4-) + 1-acyl-sn-glycerol 3-phosphate (16:1) → CoA + phosphatidate (1-16:1, 2-16:1) in the cytoplasm. 1-acyl-sn-glycerol-3-phosphate acyltransferase (1-16:1, 2-16:1), ER membrane, encoded by ALE1.
- H2O + phosphatidate (1-16:1, 2-16:1) → 2 H+ + phosphate + diglyceride (1-16:1, 2-16:1) in the cytoplasm. PA phosphatase (1-16:1, 2-16:1), ER membrane, encoded by PAH1. model.S(1281,1038) curated (PR #222)
- palmitoleoyl-CoA(4-) + diglyceride (1-16:1, 2-16:1) → CoA + triglyceride (1-16:1, 2-16:1, 3-16:1) in the cytoplasm. diacylglycerol acyltransferase (1-16:1, 2-16:1, 3-16:1), ER membrane, encoded by ARE1 or ARE2 or DGA1.
- 2 H+ + stearoyl-CoA + glycerol 3-phosphate → CoA + 1-acyl-sn-glycerol 3-phosphate (18:0) in the cytoplasm. glycerol-3-phosphate acyltransferase (18:0), ER membrane, encoded by GPT2. model.S(1281,1002) curated (PR #222)
- palmitoleoyl-CoA(4-) + 1-acyl-sn-glycerol 3-phosphate (18:0) → CoA + phosphatidate (1-18:0, 2-16:1) in the cytoplasm. 1-acyl-sn-glycerol-3-phosphate acyltransferase (1-18:0, 2-16:1), ER membrane, encoded by ALE1.
- glycerol 3-phosphate + 2 H+ + palmitoyl-CoA → CoA + 1-acyl-sn-glycerol 3-phosphate (16:0) in the cytoplasm. glycerol-3-phosphate acyltransferase (16:0), lipid particle, encoded by GPT2. model.S(1281,1008) curated (PR #222)
- oleoyl-CoA + 1-acyl-sn-glycerol 3-phosphate (16:0) → CoA + phosphatidate (1-16:0, 2-18:1) in the cytoplasm. 1-acyl-sn-glycerol-3-phosphate acyltransferase (1-16:0, 2-18:1), lipid particle, encoded by SLC1 or TGL4 or TGL5.
- oleoyl-CoA + 1-acyl-sn-glycerol 3-phosphate (16:1) → CoA + phosphatidate (1-16:1, 2-18:1) in the cytoplasm. 1-acyl-sn-glycerol-3-phosphate acyltransferase (1-16:1, 2-18:1), lipid particle, encoded by SLC1 or TGL4 or TGL5.
- oleoyl-CoA + 1-acyl-sn-glycerol 3-phosphate (18:0) → CoA + phosphatidate (1-18:0, 2-18:1) in the cytoplasm. 1-acyl-sn-glycerol-3-phosphate acyltransferase (1-18:0, 2-18:1), lipid particle, encoded by SLC1 or TGL4 or TGL5.
- oleoyl-CoA + 1-acyl-sn-glycerol 3-phosphate (18:1) → CoA + phosphatidate (1-18:1, 2-18:1) in the cytoplasm. 1-acyl-sn-glycerol-3-phosphate acyltransferase (1-18:1, 2-18:1), lipid particle, encoded by SLC1 or TGL4 or TGL5.
- H2O + phosphatidate (1-16:1, 2-18:1) → 2 H+ + phosphate + diglyceride (1-16:1, 2-18:1) in the cytoplasm. PA phosphatase (1-16:1, 2-18:1), ER membrane, encoded by PAH1. model.S(1281,1039) curated (PR #222)
- H2O + 1-acyl-sn-glycerol 3-phosphate (16:0) → phosphate + 2 H+ + 1-monoglyceride (16:0) in the cytoplasm. lysoPA phosphatase (16:0), vacuolar membrane, encoded by DPP1. model.S(1658,1918) curated (PR #222)
- H2O + 1-acyl-sn-glycerol 3-phosphate (16:1) → phosphate + 2 H+ + 1-monoglyceride (16:1) in the cytoplasm. lysoPA phosphatase (16:1), vacuolar membrane, encoded by DPP1. model.S(1658,1919) curated (PR #222)
- H2O + 1-acyl-sn-glycerol 3-phosphate (18:0) → phosphate + 2 H+ + 1-monoglyceride (18:0) in the cytoplasm. lysoPA phosphatase (18:0), vacuolar membrane, encoded by DPP1. model.S(1658,1920) curated (PR #222)
- H2O + 1-acyl-sn-glycerol 3-phosphate (18:1) → phosphate + 2 H+ + 1-monoglyceride (18:1) in the cytoplasm. lysoPA phosphatase (18:1), vacuolar membrane, encoded by DPP1. model.S(1658,1921) curated (PR #222)
- triglyceride (1-16:0, 2-16:1, 3-16:0) + H2O → H+ + palmitate + diglyceride (1-16:0, 2-16:1) in the cytoplasm. TAG lipase (1-16:0, 2-16:1, 3-16:0), lipid particle, encoded by LDH1 or TGL4 or TGL3 or TGL5 or ATG15.
- diglyceride (1-16:0, 2-16:1) + H2O → H+ + palmitoleate + 1-monoglyceride (16:0) in the cytoplasm. DAG lipase (1-16:0, 2-16:1), lipid particle, encoded by TGL3.
- H2O + 1-monoglyceride (16:0) → H+ + palmitate + glycerol in the cytoplasm. MAG lipase (1-16:0), lipid particle, encoded by YJU3.
- triglyceride (1-16:0, 2-16:1, 3-16:1) + H2O → H+ + palmitoleate + diglyceride (1-16:0, 2-16:1) in the cytoplasm. TAG lipase (1-16:0, 2-16:1, 3-16:1), lipid particle, encoded by LDH1 or TGL4 or TGL3 or TGL5.
- triglyceride (1-16:0, 2-16:1, 3-18:0) + H2O → H+ + stearate + diglyceride (1-16:0, 2-16:1) in the cytoplasm. TAG lipase (1-16:0, 2-16:1, 3-18:0), lipid particle, encoded by LDH1 or TGL4 or TGL3 or TGL5.
- triglyceride (1-16:0, 2-16:1, 3-18:1) + H2O → H+ + oleate + diglyceride (1-16:0, 2-16:1) in the cytoplasm. TAG lipase (1-16:0, 2-16:1, 3-18:1), lipid particle, encoded by LDH1 or TGL4 or TGL3 or TGL5.
- triglyceride (1-16:1, 2-16:1, 3-16:0) + H2O → H+ + palmitate + diglyceride (1-16:1, 2-16:1) in the cytoplasm. TAG lipase (1-16:1, 2-16:1, 3-16:0), lipid particle, encoded by LDH1 or TGL4 or TGL3 or TGL5.
- diglyceride (1-16:1, 2-16:1) + H2O → H+ + palmitoleate + 1-monoglyceride (16:1) in the cytoplasm. DAG lipase (1-16:1, 2-16:1), lipid particle, encoded by ATG15 or TGL3.
- H2O + 1-monoglyceride (16:1) → H+ + palmitoleate + glycerol in the cytoplasm. MAG lipase (1-16:1), lipid particle, encoded by YJU3.
- triglyceride (1-16:1, 2-16:1, 3-16:1) + H2O → H+ + palmitoleate + diglyceride (1-16:1, 2-16:1) in the cytoplasm. TAG lipase (1-16:1, 2-16:1, 3-16:1), lipid particle, encoded by LDH1 or TGL4 or TGL3 or TGL5.
- triglyceride (1-16:1, 2-16:1, 3-18:0) + H2O → H+ + stearate + diglyceride (1-16:1, 2-16:1) in the cytoplasm. TAG lipase (1-16:1, 2-16:1, 3-18:0), lipid particle, encoded by LDH1 or TGL4 or TGL3 or TGL5.
- triglyceride (1-16:1, 2-16:1, 3-18:1) + H2O → H+ + oleate + diglyceride (1-16:1, 2-16:1) in the cytoplasm. TAG lipase (1-16:1, 2-16:1, 3-18:1), lipid particle, encoded by LDH1 or TGL4 or TGL3 or TGL5.
- triglyceride (1-18:0, 2-16:1, 3-16:0) + H2O → H+ + palmitate + diglyceride (1-18:0, 2-16:1) in the cytoplasm. TAG lipase (1-18:0, 2-16:1, 3-16:0), lipid particle, encoded by LDH1 or TGL4 or TGL3 or TGL5.
- diglyceride (1-18:0, 2-16:1) + H2O → H+ + palmitoleate + 1-monoglyceride (18:0) in the cytoplasm. DAG lipase (1-18:0, 2-16:1), lipid particle, encoded by TGL3.
- H2O + 1-monoglyceride (18:0) → H+ + stearate + glycerol in the cytoplasm. MAG lipase (1-18:0), lipid particle, encoded by YJU3.
- triglyceride (1-18:0, 2-16:1, 3-16:1) + H2O → H+ + palmitoleate + diglyceride (1-18:0, 2-16:1) in the cytoplasm. TAG lipase (1-18:0, 2-16:1, 3-16:1), lipid particle, encoded by LDH1 or TGL4 or TGL3 or TGL5.
- triglyceride (1-18:0, 2-16:1, 3-18:0) + H2O → H+ + stearate + diglyceride (1-18:0, 2-16:1) in the cytoplasm. TAG lipase (1-18:0, 2-16:1, 3-18:0), lipid particle, encoded by LDH1 or TGL4 or TGL3 or TGL5.
- triglyceride (1-18:0, 2-16:1, 3-18:1) + H2O → H+ + oleate + diglyceride (1-18:0, 2-16:1) in the cytoplasm. TAG lipase (1-18:0, 2-16:1, 3-18:1), lipid particle, encoded by LDH1 or TGL4 or TGL3 or TGL5.
- triglyceride (1-18:1, 2-16:1, 3-16:0) + H2O → H+ + palmitate + diglyceride (1-18:1, 2-16:1) in the cytoplasm. TAG lipase (1-18:1, 2-16:1, 3-16:0), lipid particle, encoded by LDH1 or TGL4 or TGL3 or TGL5.
- diglyceride (1-18:1, 2-16:1) + H2O → H+ + palmitoleate + 1-monoglyceride (18:1) in the cytoplasm. DAG lipase (1-18:1, 2-16:1), lipid particle, encoded by TGL3.
- H2O + 1-monoglyceride (18:1) → H+ + oleate + glycerol in the cytoplasm. MAG lipase (1-18:1), lipid particle, encoded by YJU3.
- triglyceride (1-18:1, 2-16:1, 3-16:1) + H2O → H+ + palmitoleate + diglyceride (1-18:1, 2-16:1) in the cytoplasm. TAG lipase (1-18:1, 2-16:1, 3-16:1), lipid particle, encoded by LDH1 or TGL4 or TGL3 or TGL5.
- triglyceride (1-18:1, 2-16:1, 3-18:0) + H2O → H+ + stearate + diglyceride (1-18:1, 2-16:1) in the cytoplasm. TAG lipase (1-18:1, 2-16:1, 3-18:0), lipid particle, encoded by LDH1 or TGL4 or TGL3 or TGL5.
- triglyceride (1-18:1, 2-16:1, 3-18:1) + H2O → H+ + oleate + diglyceride (1-18:1, 2-16:1) in the cytoplasm. TAG lipase (1-18:1, 2-16:1, 3-18:1), lipid particle, encoded by LDH1 or TGL4 or TGL3 or TGL5.
- triglyceride (1-16:0, 2-18:1, 3-16:0) + H2O → H+ + palmitate + diglyceride (1-16:0, 2-18:1) in the cytoplasm. TAG lipase (1-16:0, 2-18:1, 3-16:0), lipid particle, encoded by LDH1 or TGL4 or TGL3 or TGL5.
- diglyceride (1-16:0, 2-18:1) + H2O → H+ + oleate + 1-monoglyceride (16:0) in the cytoplasm. DAG lipase (1-16:0, 2-18:1), lipid particle, encoded by TGL3.
- triglyceride (1-16:0, 2-18:1, 3-16:1) + H2O → H+ + palmitoleate + diglyceride (1-16:0, 2-18:1) in the cytoplasm. TAG lipase (1-16:0, 2-18:1, 3-16:1), lipid particle, encoded by LDH1 or TGL4 or TGL3 or TGL5.
- triglyceride (1-16:0, 2-18:1, 3-18:0) + H2O → H+ + stearate + diglyceride (1-16:0, 2-18:1) in the cytoplasm. TAG lipase (1-16:0, 2-18:1, 3-18:0), lipid particle, encoded by LDH1 or TGL4 or TGL3 or TGL5.
- triglyceride (1-16:0, 2-18:1, 3-18:1) + H2O → H+ + oleate + diglyceride (1-16:0, 2-18:1) in the cytoplasm. TAG lipase (1-16:0, 2-18:1, 3-18:1), lipid particle, encoded by LDH1 or TGL4 or TGL3 or TGL5.
- triglyceride (1-16:1, 2-18:1, 3-16:0) + H2O → H+ + palmitate + diglyceride (1-16:1, 2-18:1) in the cytoplasm. TAG lipase (1-16:1, 2-18:1, 3-16:0), lipid particle, encoded by LDH1 or TGL4 or TGL3 or TGL5.
- diglyceride (1-16:1, 2-18:1) + H2O → H+ + oleate + 1-monoglyceride (16:1) in the cytoplasm. DAG lipase (1-16:1, 2-18:1), lipid particle, encoded by TGL3.
- triglyceride (1-16:1, 2-18:1, 3-16:1) + H2O → H+ + palmitoleate + diglyceride (1-16:1, 2-18:1) in the cytoplasm. TAG lipase (1-16:1, 2-18:1, 3-16:1), lipid particle, encoded by LDH1 or TGL4 or TGL3 or TGL5.
- triglyceride (1-16:1, 2-18:1, 3-18:0) + H2O → H+ + stearate + diglyceride (1-16:1, 2-18:1) in the cytoplasm. TAG lipase (1-16:1, 2-18:1, 3-18:0), lipid particle, encoded by LDH1 or TGL4 or TGL3 or TGL5.
- triglyceride (1-16:1, 2-18:1, 3-18:1) + H2O → H+ + oleate + diglyceride (1-16:1, 2-18:1) in the cytoplasm. TAG lipase (1-16:1, 2-18:1, 3-18:1), lipid particle, encoded by LDH1 or TGL4 or TGL3 or TGL5.
- triglyceride (1-18:0, 2-18:1, 3-16:0) + H2O → H+ + palmitate + diglyceride (1-18:0, 2-18:1) in the cytoplasm. TAG lipase (1-18:0, 2-18:1, 3-16:0), lipid particle, encoded by LDH1 or TGL4 or TGL3 or TGL5.
- diglyceride (1-18:0, 2-18:1) + H2O → H+ + oleate + 1-monoglyceride (18:0) in the cytoplasm. DAG lipase (1-18:0, 2-18:1), lipid particle, encoded by TGL3.
- triglyceride (1-18:0, 2-18:1, 3-16:1) + H2O → H+ + palmitoleate + diglyceride (1-18:0, 2-18:1) in the cytoplasm. TAG lipase (1-18:0, 2-18:1, 3-16:1), lipid particle, encoded by LDH1 or TGL4 or TGL3 or TGL5.
- triglyceride (1-18:0, 2-18:1, 3-18:0) + H2O → H+ + stearate + diglyceride (1-18:0, 2-18:1) in the cytoplasm. TAG lipase (1-18:0, 2-18:1, 3-18:0), lipid particle, encoded by LDH1 or TGL4 or TGL3 or TGL5.
- triglyceride (1-18:0, 2-18:1, 3-18:1) + H2O → H+ + oleate + diglyceride (1-18:0, 2-18:1) in the cytoplasm. TAG lipase (1-18:0, 2-18:1, 3-18:1), lipid particle, encoded by LDH1 or TGL4 or TGL3 or TGL5.
- triglyceride (1-18:1, 2-18:1, 3-16:0) + H2O → H+ + palmitate + diglyceride (1-18:1, 2-18:1) in the cytoplasm. TAG lipase (1-18:1, 2-18:1, 3-16:0), lipid particle, encoded by LDH1 or TGL4 or TGL3 or TGL5.
- diglyceride (1-18:1, 2-18:1) + H2O → H+ + oleate + 1-monoglyceride (18:1) in the cytoplasm. DAG lipase (1-18:1, 2-18:1), lipid particle, encoded by TGL3.
- triglyceride (1-18:1, 2-18:1, 3-16:1) + H2O → H+ + palmitoleate + diglyceride (1-18:1, 2-18:1) in the cytoplasm. TAG lipase (1-18:1, 2-18:1, 3-16:1), lipid particle, encoded by LDH1 or TGL4 or TGL3 or TGL5.
- triglyceride (1-18:1, 2-18:1, 3-18:0) + H2O → H+ + stearate + diglyceride (1-18:1, 2-18:1) in the cytoplasm. TAG lipase (1-18:1, 2-18:1, 3-18:0), lipid particle, encoded by LDH1 or TGL4 or TGL3 or TGL5.
- triglyceride (1-18:1, 2-18:1, 3-18:1) + H2O → H+ + oleate + diglyceride (1-18:1, 2-18:1) in the cytoplasm. TAG lipase (1-18:1, 2-18:1, 3-18:1), lipid particle, encoded by LDH1 or TGL4 or TGL3 or TGL5.
- H2O + phosphatidylcholine (1-16:0, 2-16:1) → H+ + palmitoleate + 1-acylglycerophosphocholine (16:0) in the cytoplasm. PC phospholipase A2 (1-16:0, 2-16:1), lipid particle, encoded by TGL4.
- H2O + phosphatidylcholine (1-16:1, 2-16:1) → H+ + palmitoleate + 1-acylglycerophosphocholine (16:1) in the cytoplasm. PC phospholipase A2 (1-16:1, 2-16:1), lipid particle, encoded by TGL4.
- H2O + phosphatidylcholine (1-18:0, 2-16:1) → H+ + palmitoleate + 1-acylglycerophosphocholine (18:0) in the cytoplasm. PC phospholipase A2 (1-18:0, 2-16:1), lipid particle, encoded by TGL4.
- H2O + phosphatidylcholine (1-18:1, 2-16:1) → H+ + palmitoleate + 1-acylglycerophosphocholine (18:1) in the cytoplasm. PC phospholipase A2 (1-18:1, 2-16:1), lipid particle, encoded by TGL4.
- H2O + phosphatidylcholine (1-16:0, 2-18:1) → H+ + oleate + 1-acylglycerophosphocholine (16:0) in the cytoplasm. PC phospholipase A2 (1-16:0, 2-18:1), lipid particle, encoded by TGL4.
- H2O + phosphatidylcholine (1-16:1, 2-18:1) → H+ + oleate + 1-acylglycerophosphocholine (16:1) in the cytoplasm. PC phospholipase A2 (1-16:1, 2-18:1), lipid particle, encoded by TGL4.
- H2O + phosphatidylcholine (1-18:0, 2-18:1) → H+ + oleate + 1-acylglycerophosphocholine (18:0) in the cytoplasm. PC phospholipase A2 (1-18:0, 2-18:1), lipid particle, encoded by TGL4.
- H2O + phosphatidylcholine (1-18:1, 2-18:1) → H+ + oleate + 1-acylglycerophosphocholine (18:1) in the cytoplasm. PC phospholipase A2 (1-18:1, 2-18:1), lipid particle, encoded by TGL4.
- H2O + phosphatidylethanolamine (1-16:0, 2-16:1) → H+ + palmitoleate + 1-acylglycerophosphoethanolamine (16:0) in the cytoplasm. PE phospholipase A2 (1-16:0, 2-16:1), lipid particle, encoded by TGL4.
- oleoyl-CoA + 1-acylglycerophosphoethanolamine (16:0) → CoA + phosphatidylethanolamine (1-16:0, 2-18:1) in the cytoplasm. lysoPE (1-16:0) oleoyl-CoA acyltransferase, lipid particle, encoded by TGL3.
- H2O + phosphatidylethanolamine (1-16:0, 2-18:1) → H+ + oleate + 1-acylglycerophosphoethanolamine (16:0) in the cytoplasm. PE phospholipase A2 (1-16:0, 2-18:1), lipid particle, encoded by TGL4.
- H2O + phosphatidylethanolamine (1-16:1, 2-16:1) → H+ + palmitoleate + 1-acylglycerophosphoethanolamine (16:1) in the cytoplasm. PE phospholipase A2 (1-16:1, 2-16:1), lipid particle, encoded by TGL4.
- oleoyl-CoA + 1-acylglycerophosphoethanolamine (16:1) → CoA + phosphatidylethanolamine (1-16:1, 2-18:1) in the cytoplasm. lysoPE (1-16:1) oleoyl-CoA acyltransferase, lipid particle, encoded by TGL3.
- H2O + phosphatidylethanolamine (1-16:1, 2-18:1) → H+ + oleate + 1-acylglycerophosphoethanolamine (16:1) in the cytoplasm. PE phospholipase A2 (1-16:1, 2-18:1), lipid particle, encoded by TGL4.
- H2O + phosphatidylethanolamine (1-18:0, 2-16:1) → H+ + palmitoleate + 1-acylglycerophosphoethanolamine (18:0) in the cytoplasm. PE phospholipase A2 (1-18:0, 2-16:1), lipid particle, encoded by TGL4.
- oleoyl-CoA + 1-acylglycerophosphoethanolamine (18:0) → CoA + phosphatidylethanolamine (1-18:0, 2-18:1) in the cytoplasm. lysoPE (1-18:0) oleoyl-CoA acyltransferase, lipid particle, encoded by TGL3.
- H2O + phosphatidylethanolamine (1-18:0, 2-18:1) → H+ + oleate + 1-acylglycerophosphoethanolamine (18:0) in the cytoplasm. PE phospholipase A2 (1-18:0, 2-18:1), lipid particle, encoded by TGL4.
- H2O + phosphatidylethanolamine (1-18:1, 2-16:1) → H+ + palmitoleate + 1-acylglycerophosphoethanolamine (18:1) in the cytoplasm. PE phospholipase A2 (1-18:1, 2-16:1), lipid particle, encoded by TGL4.
- oleoyl-CoA + 1-acylglycerophosphoethanolamine (18:1) → CoA + phosphatidylethanolamine (1-18:1, 2-18:1) in the cytoplasm. lysoPE (1-18:1) oleoyl-CoA acyltransferase, lipid particle, encoded by TGL3.
- H2O + phosphatidylethanolamine (1-18:1, 2-18:1) → H+ + oleate + 1-acylglycerophosphoethanolamine (18:1) in the cytoplasm. PE phospholipase A2 (1-18:1, 2-18:1), lipid particle, encoded by TGL4.
- phosphatidate (1-16:0, 2-16:1) + H+ + ATP ⇌ ADP + 1,2-diacylglycerol 3-diphosphate (1-16:0, 2-16:1) in the cytoplasm. PA kinase (1-16:0, 2-16:1), Golgi membrane, no gene assigned. model.S(1640,2934) curated (PR #222)
- phosphatidate (1-16:1, 2-16:1) + H+ + ATP ⇌ ADP + 1,2-diacylglycerol 3-diphosphate (1-16:1, 2-16:1) in the cytoplasm. PA kinase (1-16:1, 2-16:1), Golgi membrane, no gene assigned. model.S(1640,2935) curated (PR #222)
- phosphatidate (1-18:0, 2-16:1) + H+ + ATP ⇌ ADP + 1,2-diacylglycerol 3-diphosphate (1-18:0, 2-16:1) in the cytoplasm. PA kinase (1-18:0, 2-16:1), Golgi membrane, no gene assigned. model.S(1640,2936) curated (PR #222)
- phosphatidate (1-18:1, 2-16:1) + H+ + ATP ⇌ ADP + 1,2-diacylglycerol 3-diphosphate (1-18:1, 2-16:1) in the cytoplasm. PA kinase (1-18:1, 2-16:1), Golgi membrane, no gene assigned. model.S(1640,2937) curated (PR #222)
- phosphatidate (1-16:0, 2-18:1) + H+ + ATP ⇌ ADP + 1,2-diacylglycerol 3-diphosphate (1-16:0, 2-18:1) in the cytoplasm. PA kinase (1-16:0, 2-18:1), Golgi membrane, no gene assigned. model.S(1640,2938) curated (PR #222)
- phosphatidate (1-16:1, 2-18:1) + H+ + ATP ⇌ ADP + 1,2-diacylglycerol 3-diphosphate (1-16:1, 2-18:1) in the cytoplasm. PA kinase (1-16:1, 2-18:1), Golgi membrane, no gene assigned. model.S(1640,2939) curated (PR #222)
- phosphatidate (1-18:0, 2-18:1) + H+ + ATP ⇌ ADP + 1,2-diacylglycerol 3-diphosphate (1-18:0, 2-18:1) in the cytoplasm. PA kinase (1-18:0, 2-18:1), Golgi membrane, no gene assigned. model.S(1640,2940) curated (PR #222)
- phosphatidate (1-18:1, 2-18:1) + H+ + ATP ⇌ ADP + 1,2-diacylglycerol 3-diphosphate (1-18:1, 2-18:1) in the cytoplasm. PA kinase (1-18:1, 2-18:1), Golgi membrane, no gene assigned. model.S(1640,2941) curated (PR #222)
- Acyl-CoA + 1-acyl-sn-glycerol 3-phosphate ⇌ CoA + 1,2-diacyl-sn-glycerol 3-phosphate in the cytoplasm. acyl-CoA:sn-glycerol-3-phosphate 1-O-acyltransferase, encoded by ICT1 or LOA1. added after new annotation (PR #142)
- D-glyceraldehyde + H2O + NAD ⇌ 2 H+ + NADH + D-Glycerate in the cytoplasm. D-Glyceraldehyde:NAD+ oxidoreductase, encoded by HFD1. added after new annotation (PR #142)
- H2O + glycerol 2-phosphate(2-) → glycerol + phosphate in the cytoplasm. Glycerol-2-phosphate phosphohydrolase, no gene assigned.
- H2O + glycerol 1-phosphate → glycerol + phosphate in the cytoplasm. glycerol-1-phosphate phosphohydrolase, encoded by GPP1 or GPP2. added after the Biolog update (PR #149); glycerol 1-phosphate_P Source
- phosphatidate (1-16:0, 2-16:1) + H2O → phosphate + diglyceride (1-16:0, 2-16:1) + 2 H+ in the cytoplasm. PA phosphatase (1-16:0, 2-16:1), vacuolar membrane, encoded by DPP1. model.S(1658,1044) curated (PR #222)
- H2O + phosphatidate (1-16:0, 2-18:1) → phosphate + diglyceride (1-16:0, 2-18:1) + 2 H+ in the cytoplasm. PA phosphatase (1-16:0, 2-18:1), vacuolar membrane, encoded by DPP1. model.S(1658,1045) curated (PR #222)
- H2O + phosphatidate (1-16:1, 2-16:1) → phosphate + diglyceride (1-16:1, 2-16:1) + 2 H+ in the cytoplasm. PA phosphatase (1-16:1, 2-16:1), vacuolar membrane, encoded by DPP1. model.S(1658,1046) curated (PR #222)
- H2O + phosphatidate (1-16:1, 2-18:1) → phosphate + diglyceride (1-16:1, 2-18:1) + 2 H+ in the cytoplasm. PA phosphatase (1-16:1, 2-18:1), vacuolar membrane, encoded by DPP1. model.S(1658,1047) curated (PR #222)
- H2O + phosphatidate (1-18:0, 2-16:1) → phosphate + diglyceride (1-18:0, 2-16:1) + 2 H+ in the cytoplasm. PA phosphatase (1-18:0, 2-16:1), vacuolar membrane, encoded by DPP1. model.S(1658,1048) curated (PR #222)
- H2O + phosphatidate (1-18:0, 2-18:1) → phosphate + diglyceride (1-18:0, 2-18:1) + 2 H+ in the cytoplasm. PA phosphatase (1-18:0, 2-18:1), vacuolar membrane, encoded by DPP1. model.S(1658,1049) curated (PR #222)
- H2O + phosphatidate (1-18:1, 2-16:1) → phosphate + diglyceride (1-18:1, 2-16:1) + 2 H+ in the cytoplasm. PA phosphatase (1-18:1, 2-16:1), vacuolar membrane, encoded by DPP1. model.S(1658,1050) curated (PR #222)
- H2O + phosphatidate (1-18:1, 2-18:1) → phosphate + diglyceride (1-18:1, 2-18:1) + 2 H+ in the cytoplasm. PA phosphatase (1-18:1, 2-18:1), vacuolar membrane, encoded by DPP1. model.S(1658,1051) curated (PR #222)
- H2O + 1,2-diacylglycerol 3-diphosphate (1-16:0, 2-16:1) → phosphatidate (1-16:0, 2-16:1) + phosphate + 2 H+ in the cytoplasm. DGPP phosphatase (1-16:0, 2-16:1), vacuolar membrane, encoded by DPP1. model.S(1658,1898) curated (PR #222)
- phosphatidate (1-16:0, 2-16:1) + H+ + ATP ⇌ ADP + 1,2-diacylglycerol 3-diphosphate (1-16:0, 2-16:1) in the cytoplasm. PA kinase (1-16:0, 2-16:1), vacuolar membrane, no gene assigned. model.S(1658,2942) curated (PR #222)
- H2O + 1,2-diacylglycerol 3-diphosphate (1-16:1, 2-16:1) → phosphate + phosphatidate (1-16:1, 2-16:1) + 2 H+ in the cytoplasm. DGPP phosphatase (1-16:1, 2-16:1), vacuolar membrane, encoded by DPP1. model.S(1658,1899) curated (PR #222)
- phosphatidate (1-16:1, 2-16:1) + H+ + ATP ⇌ ADP + 1,2-diacylglycerol 3-diphosphate (1-16:1, 2-16:1) in the cytoplasm. PA kinase (1-16:1, 2-16:1), vacuolar membrane, no gene assigned. model.S(1658,2943) curated (PR #222)
- H2O + 1,2-diacylglycerol 3-diphosphate (1-18:0, 2-16:1) → phosphate + phosphatidate (1-18:0, 2-16:1) + 2 H+ in the cytoplasm. DGPP phosphatase (1-18:0, 2-16:1), vacuolar membrane, encoded by DPP1. model.S(1658,1900) curated (PR #222)
- phosphatidate (1-18:0, 2-16:1) + H+ + ATP ⇌ ADP + 1,2-diacylglycerol 3-diphosphate (1-18:0, 2-16:1) in the cytoplasm. PA kinase (1-18:0, 2-16:1), vacuolar membrane, no gene assigned. model.S(1658,2944) curated (PR #222)
- H2O + 1,2-diacylglycerol 3-diphosphate (1-18:1, 2-16:1) → phosphate + phosphatidate (1-18:1, 2-16:1) + 2 H+ in the cytoplasm. DGPP phosphatase (1-18:1, 2-16:1), vacuolar membrane, encoded by DPP1. model.S(1658,1901) curated (PR #222)
- phosphatidate (1-18:1, 2-16:1) + H+ + ATP ⇌ ADP + 1,2-diacylglycerol 3-diphosphate (1-18:1, 2-16:1) in the cytoplasm. PA kinase (1-18:1, 2-16:1), vacuolar membrane, no gene assigned. model.S(1658,2945) curated (PR #222)
- H2O + 1,2-diacylglycerol 3-diphosphate (1-16:0, 2-18:1) → phosphate + phosphatidate (1-16:0, 2-18:1) + 2 H+ in the cytoplasm. DGPP phosphatase (1-16:0, 2-18:1), vacuolar membrane, encoded by DPP1. model.S(1658,1902) curated (PR #222)
- phosphatidate (1-16:0, 2-18:1) + H+ + ATP ⇌ ADP + 1,2-diacylglycerol 3-diphosphate (1-16:0, 2-18:1) in the cytoplasm. PA kinase (1-16:0, 2-18:1), vacuolar membrane, no gene assigned. model.S(1658,2946) curated (PR #222)
- H2O + 1,2-diacylglycerol 3-diphosphate (1-16:1, 2-18:1) → phosphate + phosphatidate (1-16:1, 2-18:1) + 2 H+ in the cytoplasm. DGPP phosphatase (1-16:1, 2-18:1), vacuolar membrane, encoded by DPP1. model.S(1658,1903) curated (PR #222)
- phosphatidate (1-16:1, 2-18:1) + H+ + ATP ⇌ ADP + 1,2-diacylglycerol 3-diphosphate (1-16:1, 2-18:1) in the cytoplasm. PA kinase (1-16:1, 2-18:1), vacuolar membrane, no gene assigned. model.S(1658,2947) curated (PR #222)
- H2O + 1,2-diacylglycerol 3-diphosphate (1-18:0, 2-18:1) → phosphate + phosphatidate (1-18:0, 2-18:1) + 2 H+ in the cytoplasm. DGPP phosphatase (1-18:0, 2-18:1), vacuolar membrane, encoded by DPP1. model.S(1658,1904) curated (PR #222)
- phosphatidate (1-18:0, 2-18:1) + H+ + ATP ⇌ ADP + 1,2-diacylglycerol 3-diphosphate (1-18:0, 2-18:1) in the cytoplasm. PA kinase (1-18:0, 2-18:1), vacuolar membrane, no gene assigned. model.S(1658,2948) curated (PR #222)
- H2O + 1,2-diacylglycerol 3-diphosphate (1-18:1, 2-18:1) → phosphate + phosphatidate (1-18:1, 2-18:1) + 2 H+ in the cytoplasm. DGPP phosphatase (1-18:1, 2-18:1), vacuolar membrane, encoded by DPP1. model.S(1658,1905) curated (PR #222)
- phosphatidate (1-18:1, 2-18:1) + H+ + ATP ⇌ ADP + 1,2-diacylglycerol 3-diphosphate (1-18:1, 2-18:1) in the cytoplasm. PA kinase (1-18:1, 2-18:1), vacuolar membrane, no gene assigned. model.S(1658,2949) curated (PR #222)